A KEGG organism pathway
Organism: Lactobacillus xylocopicola (Prokaryotes > Bacteria > Bacilli > Lactobacillus)
Derived from the reference map by orthology, which does not show that the pathway is active here.

[Reaction sequence 1]
1. Glycerone phosphate <=> D-Glyceraldehyde 3-phosphate. D-Glyceraldehyde 3-phosphate <=> Glycerone phosphate (R01015, EC 5.3.1.1). Catalysed by triosephosphate isomerase (TIM): tpiA (KIM322_05300).
2. D-Glyceraldehyde 3-phosphate <=> 3-Phospho-D-glyceroyl phosphate. D-Glyceraldehyde 3-phosphate + Orthophosphate + NAD+ <=> 3-Phospho-D-glyceroyl phosphate + NADH + H+ (R01061, EC 1.2.1.12). Catalysed by glyceraldehyde 3-phosphate dehydrogenase (phosphorylating): KIM322_05280, gapA (KIM322_14140).
3. 3-Phospho-D-glyceroyl phosphate <=> 3-Phospho-D-glycerate. ATP + 3-Phospho-D-glycerate <=> ADP + 3-Phospho-D-glyceroyl phosphate (R01512, EC 2.7.2.3). Catalysed by phosphoglycerate kinase: pgk (KIM322_05290).
4. 3-Phospho-D-glycerate <=> 2-Phospho-D-glycerate. 2-Phospho-D-glycerate <=> 3-Phospho-D-glycerate (R01518, EC 5.4.2.11). Catalysed by 2,3-bisphosphoglycerate-dependent phosphoglycerate mutase: gpmA_1 (KIM322_11110), gpmA_2 (KIM322_13540).
5. 2-Phospho-D-glycerate <=> Phosphoenolpyruvate. 2-Phospho-D-glycerate <=> Phosphoenolpyruvate + H2O (R00658, EC 4.2.1.11). Catalysed by enolase 1/2/3: eno (KIM322_08620).
6. Phosphoenolpyruvate => Pyruvate. ATP + Pyruvate <=> ADP + Phosphoenolpyruvate (R00200, EC 2.7.1.40). Catalysed by pyruvate kinase: kpyK (KIM322_07140).

[Reaction sequence 2]
1. beta-D-Glucose 6-phosphate => D-Glucono-1,5-lactone 6-phosphate. beta-D-Glucose 6-phosphate + NADP+ <=> D-Glucono-1,5-lactone 6-phosphate + NADPH + H+ (R02736, EC 1.1.1.363, 1.1.1.49). Catalysed by glucose-6-phosphate 1-dehydrogenase: zwf (KIM322_10530). Alternatively: beta-D-Glucose 6-phosphate + NAD+ <=> D-Glucono-1,5-lactone 6-phosphate + NADH + H+ (R10907, EC 1.1.1.363). Catalysed by glucose-6-phosphate 1-dehydrogenase: zwf.
2. D-Glucono-1,5-lactone 6-phosphate => 6-Phospho-D-gluconate. D-Glucono-1,5-lactone 6-phosphate + H2O <=> 6-Phospho-D-gluconate (R02035, EC 3.1.1.31). Catalysed by 6-phosphogluconolactonase: KIM322_04830.
3. 6-Phospho-D-gluconate => D-Ribulose 5-phosphate. 6-Phospho-D-gluconate + NADP+ <=> D-Ribulose 5-phosphate + CO2 + NADPH + H+ (R01528, EC 1.1.1.44). Catalysed by 6-phosphogluconate dehydrogenase: KIM322_15050. Alternatively: 6-Phospho-D-gluconate + NAD+ <=> D-Ribulose 5-phosphate + CO2 + NADH + H+ (R10221, EC 1.1.1.343). Catalysed by 6-phosphogluconate dehydrogenase: KIM322_15050.

[Reaction sequence 3]
1. Acetyl-CoA <=> Acetyl phosphate. Acetyl-CoA + Orthophosphate <=> CoA + Acetyl phosphate (R00230, EC 2.3.1.8). Catalysed by phosphate acetyltransferase: eutD (KIM322_05380).
2. Acetyl phosphate <=> Acetate. ATP + Acetate <=> ADP + Acetyl phosphate (R00315, EC 2.7.2.1). Catalysed by acetate kinase: ackB (KIM322_05800).

[Reaction sequence 4 (genes listed for only part of it)]
1. alpha-D-Glucose => alpha-D-Glucose 6-phosphate. Reaction R01786 or R02189 or R09085. No gene is listed for this step.
2. alpha-D-Glucose 6-phosphate <=> D-Fructose 6-phosphate (R13199, EC 5.3.1.9). Catalysed by glucose-6-phosphate isomerase: pgi (KIM322_05910).
3. D-Fructose 6-phosphate => D-Fructose 1,6-bisphosphate. ATP + D-Fructose 6-phosphate <=> ADP + D-Fructose 1,6-bisphosphate (R00756, EC 2.7.1.11). Catalysed by 6-phosphofructokinase 1: pfkA (KIM322_07130).
4. D-Fructose 1,6-bisphosphate <=> Glycerone phosphate + D-Glyceraldehyde 3-phosphate (R01068, EC 4.1.2.13). Catalysed by fructose-bisphosphate aldolase, class II: fbaA (KIM322_10330), KIM322_14360.
5. Glycerone phosphate <=> D-Glyceraldehyde 3-phosphate. Reaction R01015 (tpiA), as in step 1 of reaction sequence 1.
6. D-Glyceraldehyde 3-phosphate <=> 3-Phospho-D-glyceroyl phosphate. Reaction R01061 (KIM322_05280, gapA), as in step 2 of reaction sequence 1.
7. 3-Phospho-D-glyceroyl phosphate <=> 3-Phospho-D-glycerate. Reaction R01512 (pgk), as in step 3 of reaction sequence 1.
8. 3-Phospho-D-glycerate <=> 2-Phospho-D-glycerate. Reaction R01518 (gpmA_1, gpmA_2), as in step 4 of reaction sequence 1.
9. 2-Phospho-D-glycerate <=> Phosphoenolpyruvate. Reaction R00658 (eno), as in step 5 of reaction sequence 1.
10. Phosphoenolpyruvate => Pyruvate. Reaction R00200 (kpyK), as in step 6 of reaction sequence 1.

[Reaction sequence 5 (genes listed for only part of it)]
1. beta-D-Glucose 6-phosphate => D-Glucono-1,5-lactone 6-phosphate. Reaction R02736 (zwf), as in step 1 of reaction sequence 2. Alternatively: Reaction R10907 (zwf), as in step 1 of reaction sequence 2.
2. D-Glucono-1,5-lactone 6-phosphate => 6-Phospho-D-gluconate. Reaction R02035 (KIM322_04830), as in step 2 of reaction sequence 2.
3. 6-Phospho-D-gluconate => D-Ribulose 5-phosphate. Reaction R01528 (KIM322_15050), as in step 3 of reaction sequence 2. Alternatively: Reaction R10221 (KIM322_15050), as in step 3 of reaction sequence 2.
4. D-Ribulose 5-phosphate <=> D-Xylulose 5-phosphate (R01529, EC 5.1.3.1). Catalysed by ribulose-phosphate 3-epimerase: KIM322_09450.
5. From the product of step 3: D-Ribulose 5-phosphate <=> D-Ribose 5-phosphate. D-Ribose 5-phosphate <=> D-Ribulose 5-phosphate (R01056, EC 5.3.1.6). Catalysed by ribose 5-phosphate isomerase A: rpiA (KIM322_03980).
6. D-Ribose 5-phosphate + D-Xylulose 5-phosphate <=> Sedoheptulose 7-phosphate + D-Glyceraldehyde 3-phosphate. Reaction R01641. No gene is listed for this step.
7. Sedoheptulose 7-phosphate + D-Glyceraldehyde 3-phosphate <=> D-Erythrose 4-phosphate + D-Fructose 6-phosphate. Reaction R08575. No gene is listed for this step.
8. D-Erythrose 4-phosphate + D-Xylulose 5-phosphate <=> D-Fructose 6-phosphate + D-Glyceraldehyde 3-phosphate. Reaction R01067. No gene is listed for this step.
9. D-Fructose 6-phosphate <=> alpha-D-Glucose 6-phosphate. Reaction R13199 (pgi), as in step 2 of reaction sequence 4.
10. alpha-D-Glucose 6-phosphate <=> beta-D-Glucose 6-phosphate (R02739, EC 5.3.1.9). Catalysed by glucose-6-phosphate isomerase: pgi.

[Further reactions]
* Fumarate <=> (S)-Malate. (S)-Malate <=> Fumarate + H2O (R01082, EC 4.2.1.2). Catalysed by fumarate hydratase, class II: fumC (KIM322_08260).
* Acetoacetyl-CoA <=> Acetyl-CoA. 2 Acetyl-CoA <=> CoA + Acetoacetyl-CoA (R00238, EC 2.3.1.9). Catalysed by acetyl-CoA C-acetyltransferase: thil (KIM322_04580).
* D-Erythrose 4-phosphate + Glycerone phosphate => Sedoheptulose 1,7-bisphosphate. Sedoheptulose 1,7-bisphosphate <=> Glycerone phosphate + D-Erythrose 4-phosphate (R01829, EC 4.1.2.13). Catalysed by fructose-bisphosphate aldolase, class II: fbaA, KIM322_14360.
* Hydroxypyruvate => D-Glycerate. D-Glycerate + NAD+ <=> Hydroxypyruvate + NADH + H+ (R01388, EC 1.1.1.29). Catalysed by glycerate dehydrogenase: serA (KIM322_02930).
* Formate + Tetrahydrofolate => 10-Formyltetrahydrofolate. Tetrahydrofolate + Formate + ATP <=> ADP + Orthophosphate + 10-Formyltetrahydrofolate (R00943, EC 6.3.4.3). Catalysed by formate--tetrahydrofolate ligase: fhs1 (KIM322_07590).
* 10-Formyltetrahydrofolate => 5,10-Methenyltetrahydrofolate. 5,10-Methenyltetrahydrofolate + H2O <=> 10-Formyltetrahydrofolate + H+ (R01655, EC 3.5.4.9). Catalysed by methylenetetrahydrofolate dehydrogenase (NADP+) / methenyltetrahydrofolate cyclohydrolase: folD (KIM322_09610).
* 5,10-Methenyltetrahydrofolate => 5,10-Methylenetetrahydrofolate. 5,10-Methylenetetrahydrofolate + NADP+ <=> 5,10-Methenyltetrahydrofolate + NADPH (R01220, EC 1.5.1.5). Catalysed by methylenetetrahydrofolate dehydrogenase (NADP+) / methenyltetrahydrofolate cyclohydrolase: folD.
* D-Ribose 5-phosphate <=> 5-Phospho-alpha-D-ribose 1-diphosphate. ATP + D-Ribose 5-phosphate <=> AMP + 5-Phospho-alpha-D-ribose 1-diphosphate (R01049, EC 2.7.6.1). Catalysed by ribose-phosphate pyrophosphokinase: KIM322_01340, prsA (KIM322_12540).
* alpha-D-Glucose 6-phosphate <=> beta-D-Fructose 6-phosphate (R02740, EC 5.3.1.9). Catalysed by glucose-6-phosphate isomerase: pgi.
* Ammonia => Carbamoyl phosphate. ATP + Ammonia + HCO3- <=> ADP + Carbamoyl phosphate + H2O (R00150, EC 2.7.2.2). Catalysed by carbamate kinase: arcC2 (KIM322_12430).

This pathway is Carbon metabolism - Lactobacillus xylocopicola.
KEGG pathway lxo01200
Class: Pathway map

[Modules complete in this genome]
* Glycolysis, core module involving three-carbon compounds (M00002)
* PRPP biosynthesis, ribose-5P => PRPP (M00005)
* Pentose phosphate pathway, oxidative phase, glucose-6P => ribulose-5P (M00006)
* Phosphate acetyltransferase-acetate kinase pathway, acetyl-CoA => acetate (M00579)
